# O-Antigen nucleotide sugar biosynthesis - Chlamydia trachomatis E/11023
KEGG pathway ctg00541
Organism: Chlamydia trachomatis E/11023 (Prokaryotes > Bacteria > Chlamydiota > Chlamydia)
Genes are placed on KEGG's reference pathway by orthology. The organism may not use every step.
Class: Metabolism > Glycan biosynthesis and metabolism

## Reactions
  N-Acetyl-alpha-D-glucosamine 1-phosphate => UDP-N-acetyl-alpha-D-glucosamine. UTP + N-Acetyl-alpha-D-glucosamine 1-phosphate <=> Diphosphate + UDP-N-acetyl-alpha-D-glucosamine (R00416, EC 2.7.7.23). Catalysed by bifunctional UDP-N-acetylglucosamine pyrophosphorylase / glucosamine-1-phosphate N-acetyltransferase: E11023_03315.

## Other genes on the map
  E11023_01525: phosphoglucomutase [K01840; EC 5.4.2.8]
